One subsystem of AGORA2 Acinetobacter lwoffii NIPH 715, a genome-scale metabolic model of Acinetobacter lwoffii NIPH 715, version 2.01: 5 reactions and 7 genes.

1. Protein arginine iminohydrolase
   L-Arginyl-Protein + H2O + H+ ⇌ Ammonium + Protein L-citrulline  (cytosol)
   Genes: F980_RS03160

2. NADPH protein-disulfide oxidoreductase
   NADP+ + Protein dithiol ⇌ H+ + NADPH + Protein disulfide  (cytosol)
   Genes: F980_RS01405

3. Tricarballylate oxidase
   Ubiquinone-8 + Tricarballylate → cis-Aconitate + Ubiquinol-8  (cytosol)
   Genes: F980_RS06545 and F980_RS06540

4. triphosphoribosyl-dephospho-CoA synthase
   ATP + Dephospho-CoA + H+ ⇌ Adenine + 2-(5-triphosphoribosyl)-3-dephospho-CoA  (cytosol)
   Genes: F980_RS11810 or upp [WP_004280765.1]

5. Peptide-methionine thioredoxin-disulfide S-oxidoreductase
   H2O + Peptide-L-methionine + Oxidized thioredoxin ⇌ Peptide-L-methionine (R)-S-oxide + Reduced thioredoxin  (cytosol)
   Genes: F980_RS09845

Genes: F980_RS03160, F980_RS01405, F980_RS06545, F980_RS06540, F980_RS11810, upp, F980_RS09845

Subsystem: Others